Amino sugar and nucleotide sugar metabolism - Pandoraea pnomenusa
KEGG pathway prb00520
Organism: Pandoraea pnomenusa (Prokaryotes > Bacteria > Betaproteobacteria > Pandoraea)
Projected from a reference pathway through KEGG orthologs, so not all of it need apply to this organism.
Class: Metabolism > Glycan biosynthesis and metabolism

[UDP-MurNAc biosynthesis, Fru-6P => UDP-MurNAc (module M00995, complete in this genome)]
Step 1: D-Fructose 6-phosphate => D-Glucosamine 6-phosphate. L-Glutamine + D-Fructose 6-phosphate <=> L-Glutamate + D-Glucosamine 6-phosphate (R00768, EC 2.6.1.16). Catalysed by glutamine---fructose-6-phosphate transaminase (isomerizing): X636_08325, X636_12065, X636_18215.
Step 2: D-Glucosamine 6-phosphate <=> alpha-D-Glucosamine 1-phosphate. alpha-D-Glucosamine 1-phosphate <=> D-Glucosamine 6-phosphate (R02060, EC 5.4.2.10). Catalysed by phosphoglucosamine mutase: X636_02075.
Step 3: alpha-D-Glucosamine 1-phosphate => N-Acetyl-alpha-D-glucosamine 1-phosphate. Acetyl-CoA + alpha-D-Glucosamine 1-phosphate <=> CoA + N-Acetyl-alpha-D-glucosamine 1-phosphate (R05332, EC 2.3.1.157). Catalysed by bifunctional UDP-N-acetylglucosamine pyrophosphorylase / glucosamine-1-phosphate N-acetyltransferase: X636_12060.
Step 4: N-Acetyl-alpha-D-glucosamine 1-phosphate => UDP-N-acetyl-alpha-D-glucosamine. UTP + N-Acetyl-alpha-D-glucosamine 1-phosphate <=> Diphosphate + UDP-N-acetyl-alpha-D-glucosamine (R00416, EC 2.7.7.23). Catalysed by bifunctional UDP-N-acetylglucosamine pyrophosphorylase / glucosamine-1-phosphate N-acetyltransferase: X636_12060.
Step 5: UDP-N-acetyl-alpha-D-glucosamine => UDP-N-acetyl-3-(1-carboxyvinyl)-D-glucosamine. Phosphoenolpyruvate + UDP-N-acetyl-alpha-D-glucosamine <=> UDP-N-acetyl-3-(1-carboxyvinyl)-D-glucosamine + Orthophosphate (R00660, EC 2.5.1.7). Catalysed by UDP-N-acetylglucosamine 1-carboxyvinyltransferase: X636_06285, X636_08670.
Step 6: UDP-N-acetyl-3-(1-carboxyvinyl)-D-glucosamine => UDP-N-acetylmuramate. UDP-N-acetylmuramate + NAD+ <=> UDP-N-acetyl-3-(1-carboxyvinyl)-D-glucosamine + NADH + H+ (R03191, EC 1.3.1.98). Catalysed by UDP-N-acetylmuramate dehydrogenase: X636_05295. Alternatively: UDP-N-acetylmuramate + NADP+ <=> UDP-N-acetyl-3-(1-carboxyvinyl)-D-glucosamine + NADPH + H+ (R03192, EC 1.3.1.98). Catalysed by UDP-N-acetylmuramate dehydrogenase: X636_05295.

[UDP-MurNAc biosynthesis, anhMurNAc => UDP-MurNAc (module M00996, complete in this genome)]
Step 1: 1,6-Anhydro-N-acetyl-beta-muramate => N-Acetylmuramic acid 6-phosphate. ATP + 1,6-Anhydro-N-acetyl-beta-muramate + H2O <=> ADP + N-Acetylmuramic acid 6-phosphate (R12755, EC 2.7.1.170). Catalysed by anhydro-N-acetylmuramic acid kinase: X636_14630.
Step 2: N-Acetylmuramic acid 6-phosphate => N-Acetylmuramate. N-Acetylmuramic acid 6-phosphate + H2O <=> N-Acetylmuramate + Orthophosphate (R11785, EC 3.1.3.105). Catalysed by N-acetyl-D-muramate 6-phosphate phosphatase: X636_18925.
Step 3: N-Acetylmuramate => N-Acetylmuramic acid alpha-1-phosphate. N-Acetylmuramate + ATP <=> N-Acetylmuramic acid alpha-1-phosphate + ADP (R11024, EC 2.7.1.221). Catalysed by N-acetylmuramate 1-kinase: X636_07050.
Step 4: N-Acetylmuramic acid alpha-1-phosphate => UDP-N-acetylmuramate. N-Acetylmuramic acid alpha-1-phosphate + UTP <=> UDP-N-acetylmuramate + Diphosphate (R11025, EC 2.7.7.99). Catalysed by N-acetyl-alpha-D-muramate 1-phosphate uridylyltransferase: X636_07055.

[UDP-Glc biosynthesis, Glc => UDP-Glc (module M00549, complete in this genome)]
Step 1: alpha-D-Glucose => alpha-D-Glucose 6-phosphate. ATP + alpha-D-Glucose <=> ADP + alpha-D-Glucose 6-phosphate (R01786, EC 2.7.1.2). Catalysed by glucokinase: X636_15980.
Step 2: alpha-D-Glucose 6-phosphate <=> D-Glucose 1-phosphate. D-Glucose 1-phosphate <=> alpha-D-Glucose 6-phosphate (R00959, EC 5.4.2.2). Catalysed by phosphomannomutase / phosphoglucomutase: X636_06660.
Step 3: D-Glucose 1-phosphate <=> UDP-glucose. UTP + D-Glucose 1-phosphate <=> Diphosphate + UDP-glucose (R00289, EC 2.7.7.9). Catalysed by UTP--glucose-1-phosphate uridylyltransferase: X636_01705.

[Further reactions]
- UDP-glucose => UDP-glucuronate. UDP-glucose + H2O + 2 NAD+ <=> UDP-glucuronate + 2 NADH + 2 H+ (R00286, EC 1.1.1.22). Catalysed by UDPglucose 6-dehydrogenase: X636_16705.
- D-Mannose 6-phosphate <=> D-Mannose 1-phosphate (R01818, EC 5.4.2.8). Catalysed by phosphomannomutase / phosphoglucomutase: X636_06660.
- UDP-glucose <=> UDP-alpha-D-galactose (R00291, EC 5.1.3.2). Catalysed by UDP-glucose 4-epimerase: X636_08330, X636_09575.
- N-Acetyl-D-glucosamine => N-Acetyl-alpha-D-glucosamine 1-phosphate. N-Acetyl-D-glucosamine + ATP <=> N-Acetyl-alpha-D-glucosamine 1-phosphate + ADP (R08968, EC 2.7.1.162, 2.7.1.-). Catalysed by N-acetylmuramate 1-kinase: X636_07050.
- Chitobiose => N-Acetyl-D-glucosamine. Chitobiose + H2O <=> 2 N-Acetyl-D-glucosamine (R00022, EC 3.2.1.52). Catalysed by beta-N-acetylhexosaminidase: X636_05950.
- alpha-D-Glucose 6-phosphate <=> beta-D-Fructose 6-phosphate (R02740, EC 5.3.1.9). Catalysed by glucose-6-phosphate isomerase: X636_24240.
- alpha-D-Glucose 6-phosphate <=> D-Fructose 6-phosphate (R13199, EC 5.3.1.9). Catalysed by glucose-6-phosphate isomerase: X636_24240.
- D-Glucose 1-phosphate => dTDP-glucose. dTTP + D-Glucose 1-phosphate <=> Diphosphate + dTDP-glucose (R02328, EC 2.7.7.24). Catalysed by glucose-1-phosphate thymidylyltransferase: X636_04695.
- D-Mannose => D-Mannose 6-phosphate. Protein N(pi)-phospho-L-histidine + D-Mannose <=> Protein histidine + D-Mannose 6-phosphate (R02630, EC 2.7.1.191). Catalysed by mannose PTS system EIIA component: X636_12920.
- D-Fructose => D-Fructose 6-phosphate. ATP + D-Fructose <=> ADP + D-Fructose 6-phosphate (R00760, EC 2.7.1.4). Catalysed by fructokinase: X636_15720.

[Modules complete in this genome]
- UDP-Glc biosynthesis, Glc => UDP-Glc (M00549)
- UDP-GlcNAc biosynthesis, prokaryotes, Fru-6P => UDP-GlcNAc (M00909)
- UDP-MurNAc biosynthesis, Fru-6P => UDP-MurNAc (M00995)
- UDP-MurNAc biosynthesis, anhMurNAc => UDP-MurNAc (M00996)
